L-lysine biosynthesis IV in an organism or community that the file does not name
Subsystem of metacyc_16_0_correct_with_REVERSE (sthiele/pyasp), a genome-scale metabolic model of an organism or community that the file does not name. It holds 5 reactions.
The model file names no subsystems; reactions are grouped by the subsystem or pathway that their identifiers have in BiGG, VMH, KEGG or MetaCyc, so a group may be only a fragment of its pathway.

reaction | equation | compartment | EC | gene rule | PMID
RXN-7970: (1R,2S)-1-hydroxybutane-1,2,4-tricarboxylate:NAD+ oxidoreductase | homoisocitrate: C7H7O7 + NAD+: C21H26N7O14P2 ⇌ 2-oxoadipate: C6H6O5 + CO2: CO2 + NADH: C21H27N7O14P2 | CCO-CYTOSOL | - | - | -
RXN3O-127: N6-(L-1,3-Dicarboxypropyl)-L-lysine:NADP+ oxidoreductase | H+: H + L-glutamate: C5H8NO4 + (S)-2-amino-6-oxohexanoate: C6H11NO3 + NADPH: C21H26N7O17P3 → L-saccharopine: C11H19N2O6 + NADP+: C21H25N7O17P3 + H2O: H2O | CCO-CYTOSOL | - | - | -
HOMOCITRATE-SYNTHASE-RXN: 2-Hydroxybutane-1,2,4-tricarboxylate 2-oxoglutarate-lyase | 2-oxoglutarate: C5H4O5 + H2O: H2O + acetyl-CoA: C23H34N7O17P3S ⇌ H+: H + (R)-homocitrate: C7H7O7 + coenzyme A: C21H32N7O16P3S | CCO-CYTOSOL | - | - | -
RXN3O-1983: 2-Hydroxybutane-1,2,4-tricarboxylate hydro-lyase | (R)-homocitrate: C7H7O7 → cis-homoaconitate: C7H5O6 + H2O: H2O | CCO-CYTOSOL | - | - | -
HOMOACONITATE-HYDRATASE-RXN: Homoisocitrate hydro-lyase | cis-homoaconitate: C7H5O6 + H2O: H2O → homoisocitrate: C7H7O7 | CCO-CYTOSOL | - | - | -